Lactobacillus reuteri strain 480_44 (Tjmoutinho/Lactobacillus): Cysteine and methionine metabolism
Organism: Limosilactobacillus reuteri
11 reactions and 14 genes.
The model file names no subsystems; reactions are grouped by the subsystem or pathway that their identifiers have in BiGG, VMH, KEGG or MetaCyc, so a group may be only a fragment of its pathway.

- H2O + 5-Methylthioadenosine <=> Adenine + 5-Methylthio-D-ribose in the cytosol. Methylthioadenosine methylthioribohydrolase (EC 3.2.2.16, 3.2.2.9), encoded by 1598_._259_._peg_._780 and 1598_._259_._peg_._780.
- H2O + S-Adenosyl-homocysteine <=> Adenine + S-Ribosylhomocysteine in the cytosol. S-Adenosyl-L-homocysteine homocysteinylribohydrolase (EC 3.2.2.9), encoded by 1598_._259_._peg_._780 and 1598_._259_._peg_._780.
- NAD + 3-Mercaptolactate <=> NADH + H+ + Mercaptopyruvate in the cytosol. 3-Mercaptolactate:NAD+ oxidoreductase (EC 1.1.1.27), encoded by 1598_._259_._peg_._1067 or 1598_._259_._peg_._1224 or 1598_._259_._peg_._1402 or 1598_._259_._peg_._1832 or 1598_._259_._peg_._2174 or 1598_._259_._peg_._869.
- L-Glutamate + 4-methylthio 2-oxobutyrate <=> 2-Oxoglutarate + L-Methionine in the cytosol. 2-keto-4-methylthiobutyrate transamination (EC 2.6.1.5, 2.6.1.57), encoded by 1598_._259_._peg_._1337.
- H2O + ATP + L-Methionine => Phosphate + PPi + S-Adenosyl-L-methionine + H+ in the cytosol. ATP:L-methionine S-adenosyltransferase (EC 2.5.1.6), encoded by 1598_._259_._peg_._2236.
- S-Adenosyl-L-methionine + Homocysteine => S-Adenosyl-homocysteine + L-Methionine + H+ in the cytosol. S-Adenosyl-L-methionine:L-homocysteine S-methyltransferase (EC 2.1.1.10), encoded by 1598_._259_._peg_._1898.
- H2O + S-Adenosyl-homocysteine <=> Homocysteine + Adenosine in the cytosol. S-Adenosyl-L-homocysteine hydrolase (EC 3.3.1.1), encoded by 1598_._259_._peg_._314.
- L-Methionine + Tetrahydrofolate => Homocysteine + 5-Methyltetrahydrofolate in the cytosol. 5-Methyltetrahydrofolate:L-homocysteine S-methyltransferase (EC 2.1.1.13), no gene assigned.
- Succinyl-CoA + L-Homoserine => CoA + O-Succinyl-L-homoserine in the cytosol. Succinyl-CoA:L-homoserine O-succinyltransferase (EC 2.3.1.46), encoded by 1598_._259_._peg_._966.
- H2S + O-Acetyl-L-serine => Acetate + L-Cysteine in the cytosol. O3-acetyl-L-serine:hydrogen-sulfide 2-amino-2-carboxyethyltransferase (EC 2.5.1.47, 2.5.1.65), encoded by 1598_._259_._peg_._965.
- H2O + L-Cysteine => NH3 + Pyruvate + H+ + H2S in the cytosol. L-Cysteine hydrogen-sulfide-lyase (deaminating; pyruvate-forming) (EC 4.1.99.1, 4.4.1.1, 4.4.1.28), encoded by 1598_._259_._peg_._1782.

Genes: 1598_._259_._peg_._780, 1598_._259_._peg_._1898, 1598_._259_._peg_._965, 1598_._259_._peg_._1782, 1598_._259_._peg_._2236, 1598_._259_._peg_._1067, 1598_._259_._peg_._1224, 1598_._259_._peg_._1402, 1598_._259_._peg_._1832, 1598_._259_._peg_._2174, 1598_._259_._peg_._869, 1598_._259_._peg_._1337, 1598_._259_._peg_._314, 1598_._259_._peg_._966